Reactions with no subsystem in an organism or community that the file does not name
Subsystem of SRR9205971.asm1 (Gibbons-Lab/2021_microbiome_course_data), a genome-scale metabolic model of an organism or community that the file does not name. It holds 27 reactions and 21 genes.

reaction | equation | compartment | EC | gene rule | PMID
Aryl alcohol dehydrogenase | NADH + Phenylacetaldehyde ⇌ NAD+ + Phenylethyl alcohol | cytosol | - | - | -
Phosphoribosylaminoimidazole carboxylase | 5-amino-1-(5-phospho-D-ribosyl)imidazole + ATP + CO2 + H2O → 5-Carboxyamino-1-(5-phospho-D-ribosyl)imidazole + ADP + 2 H+ + Phosphate | cytosol | - | k141_15_21 | -
Phosphoribosylaminoimidazole carboxymutase | 5-Carboxyamino-1-(5-phospho-D-ribosyl)imidazole → 5-amino-1-(5-phospho-D-ribosyl)imidazole-4-carboxylate | cytosol | - | k141_15_22 | -
L-alanine dehydrogenase | 2 H+ + NADH + Ammonia + Pyruvate → L-Alanine + H2O + NAD+ | cytosol | - | k141_67_4 | -
Biomass reaction | 0.000223 10-Formyltetrahydrofolate + 0.513689 L-Alanine + 0.000223 S-Adenosyl-L-methionine + 0.295792 L-Arginine + 0.241055 L-Asparagine + 0.241055 L-Aspartate + 54.1248 ATP + 0.005205 Calcium + 0.005205 Chloride + 0.000576 CoA + 0.0001 Co2+ + 0.133508 CTP + 0.000709 Copper + 0.09158 L-Cysteine + 0.026166 DATP + 0.027017 DCTP + 0.027017 DGTP + 0.026166 DTTP + 0.000223 FAD + 0.006715 Fe2+ + 0.007808 Iron (Fe3+) + 0.26316 L-Glutamine + 0.26316 L-Glutamate + 0.612638 Glycine + 0.215096 GTP + 48.6015 H2O + 0.094738 L-Histidine + 0.290529 L-Isoleucine + 0.195193 Potassium + 0.450531 L-Leucine + 0.343161 L-Lysine + 0.153686 L-Methionine + 0.008675 Magnesium + 0.000223 5,10-Methylenetetrahydrofolate + 0.000691 Manganese + 0.0001 Menaquinol 8 + 0.001831 NAD+ + 0.000447 NADP+ + 0.185265 L-Phenylalanine + 0.221055 L-Proline + 0.000223 Pyridoxal 5'-phosphate + 0.000223 Riboflavin C17H20N4O6 + 0.215792 L-Serine + 0.004338 Sulfate + 0.000223 5,6,7,8-Tetrahydrofolate + 0.000223 Thiamine diphosphate + 0.253687 L-Threonine + 0.056843 L-Tryptophan + 0.137896 L-Tyrosine + 0.1 Undecaprenyl-diphospho-N-acetylmuramoyl-(N-acetylglucosamine)-L-ala-D-glu-meso-2,6-diaminopimeloyl-D-ala-D-ala + 0.144104 UTP + 0.423162 L-Valine + 0.000341 Zinc → 53.95 ADP + 53.95 H+ + 53.9457 Phosphate + 0.773903 Diphosphate | cytosol | - | - | -
L-aspartate oxidase (deaminating; oxaloacetate) | L-Aspartate + H2O + O2 → Hydrogen peroxide + H+ + Ammonia + Oxaloacetate | cytosol | - | k141_29_33 | -
Catalase  periplasm | 2 Hydrogen peroxide → 2 H2O + O2 | periplasm | - | k141_16_23 | -
CTP synthase (NH3) | ATP + Ammonia + UTP → ADP + CTP + H+ + Phosphate | cytosol | - | k141_12_67 | -
FGFT | N2-Formyl-N1-(5-phospho-D-ribosyl)glycinamide + 2 H+ + 5,6,7,8-Tetrahydrofolate → N1-(5-Phospho-D-ribosyl)glycinamide + H2O + 5,10-Methenyltetrahydrofolate | cytosol | - | k141_15_16 or k141_69_25 | -
Fumarate reductase NADH | Fumarate + H+ + NADH → NAD+ + Succinate | cytosol | - | k141_1_72 | -
Aldose 1 epimerase | D-Galactose ⇌ Alpha D galactose | cytosol | - | k141_16_5 | -
Galactokinase | Alpha D galactose + ATP → ADP + Alpha-D-Galactose 1-phosphate + H+ | cytosol | - | k141_73_79 | -
Glutamine synthetase | ATP + L-Glutamate + Ammonia → ADP + L-Glutamine + Phosphate | cytosol | - | k141_55_19 | -
Glutamyl tRNA synthetase | ATP + L-Glutamate + TRNA (Glu) → AMP + L-Glutamyl-tRNA(Glu) + Diphosphate | cytosol | - | k141_16_4 | -
Glycine oxidoreductase (NADH) | Glyoxylate + 2 H+ + NADH + Ammonia → Glycine + H2O + NAD+ | cytosol | - | k141_67_4 | -
Histidinol dehydrogenase | L-Histidinol + NAD+ → 2 H+ + L-Histidinal + NADH | cytosol | - | k141_33_29 | -
Histidinal dehydrogenase | H2O + L-Histidinal + NAD+ → H+ + L-Histidine + NADH | cytosol | - | k141_33_29 | -
2C-methyl-D-erythritol 2,4 cyclodiphosphate dehydratase (FRDX) | 2-C-methyl-D-erythritol 2,4-cyclodiphosphate + 2 Reduced ferredoxin + H+ → 2 Oxidized ferredoxin + 1-hydroxy-2-methyl-2-(E)-butenyl 4-diphosphate + H2O | cytosol | - | k141_74_46 | -
NADH peroxidase | Hydrogen peroxide + H+ + NADH → 2 H2O + NAD+ | cytosol | 1.11.1.1 | k141_74_40 and k141_74_41 | -
NADH oxidase | H+ + NADH + O2 → Hydrogen peroxide + NAD+ | cytosol | 1.6.3.1, 1.6.3.3 | k141_67_20 | -
PDC | 2-(alpha-Hydroxyethyl)thiamine diphosphate ⇌ Acetaldehyde + Thiamine diphosphate | cytosol | - | - | -
Pyruvate acetaldehydetransferase (decarboxylating) | 2 H+ + Pyruvate + Thiamine diphosphate → 2-(alpha-Hydroxyethyl)thiamine diphosphate + CO2 | cytosol | - | k141_27_32 | -
2-aceto-2-hydroxybutanoate synthase | 2-(alpha-Hydroxyethyl)thiamine diphosphate + 2-Oxobutanoate → (S)-2-Aceto-2-hydroxybutanoate + H+ + Thiamine diphosphate | cytosol | - | k141_27_32 | -
Acetolactate synthase | 2-(alpha-Hydroxyethyl)thiamine diphosphate + Pyruvate → (S)-2-Acetolactate + H+ + Thiamine diphosphate | cytosol | - | k141_27_32 | -
Phosphonate hydrogenase (periplasm) | H2O + Phosphonate → Hydrogen + Phosphate | periplasm | - | k141_70_4 | -
Prenyl transferase | Farnesyl diphosphate + 4 Isopentenyl diphosphate → All-trans-Heptaprenyl diphosphate + 4 Diphosphate | cytosol | - | k141_37_9 | -
Urease | H2O + Urea → CO2 + 2 Ammonia | cytosol | - | - | -

Genes: k141_27_32, k141_15_21, k141_15_22, k141_67_4, k141_29_33, k141_16_23, k141_12_67, k141_15_16, k141_69_25, k141_1_72, k141_73_79, k141_16_5, k141_55_19, k141_16_4, k141_33_29, k141_74_46, k141_74_40, k141_74_41, k141_67_20, k141_70_4, k141_37_9